PWY-8184 in an organism or community that the file does not name
Subsystem of PC (cumbof/muODE), a genome-scale metabolic model of an organism or community that the file does not name. It holds 3 reactions and 1 gene.

1. L-Leucine:2-oxoglutarate aminotransferase, EC 2.6.1.42
   2-Oxoglutarate + L-Leucine <=> L-Glutamate + 4MOP  (cytosol)
   Genes: CP102288_1_30

2. L-Valine:2-oxoglutarate aminotransferase, EC 2.6.1.42
   2-Oxoglutarate + L-Valine <=> L-Glutamate + 3-Methyl-2-oxobutanoate  (cytosol)
   Genes: CP102288_1_30

3. L-Isoleucine:2-oxoglutarate aminotransferase, EC 2.6.1.42
   2-Oxoglutarate + L-Isoleucine <=> L-Glutamate + 3MOP  (cytosol)
   Genes: CP102288_1_30